A KEGG organism pathway
Organism: Salmonella enterica subsp. enterica serovar Pullorum (Prokaryotes > Bacteria > Enterobacteria > Salmonella)
Projected from a reference pathway through KEGG orthologs, so not all of it need apply to this organism.

Reactions:
* 3-Chloro-2-methyldienelactone => 3-Chloro-2-methylmaleylacetate. 3-Chloro-2-methyldienelactone + H2O <=> 3-Chloro-2-methylmaleylacetate (R09220, EC 3.1.1.45). Catalysed by carboxymethylenebutenolidase: I137_16590.
* 2-Chloro-5-methyl-cis-dienelactone => 2-Chloro-5-methylmaleylacetate. 2-Chloro-5-methyl-cis-dienelactone + H2O <=> 2-Chloro-5-methylmaleylacetate (R09222, EC 3.1.1.45). Catalysed by carboxymethylenebutenolidase: I137_16590.

The pathway described above: Toluene degradation - Salmonella enterica subsp. enterica serovar Pullorum
KEGG pathway seep00623
Class: Metabolism > Xenobiotics biodegradation and metabolism
